ecModel_batch (SysBioChalmers/EnzymeConstrained_humanModels): Inositol phosphate metabolism (part 1 of 2)
Organism: Homo sapiens
316 reactions and 80 genes.

- 5-pp-inspP5 + H2O -> pmet_HMR_7654 in the nucleus. (arm), encoded by IP6K2 or PPIP5K2 or PPIP5K1 or IP6K1.
- 0.0092593 prot_Q9UHH9 [extracellular] + pmet_HMR_7654 [nucleus] -> H+ [nucleus] + myo-inositol-hexakisphosphate [nucleus] + Pi [nucleus]. (No1), encoded by IP6K2.
- 7.3099e-06 prot_O43314 [extracellular] + pmet_HMR_7654 [nucleus] -> H+ [nucleus] + myo-inositol-hexakisphosphate [nucleus] + Pi [nucleus]. (No2), encoded by PPIP5K2.
- 7.3099e-06 prot_Q6PFW1 [extracellular] + pmet_HMR_7654 [nucleus] -> H+ [nucleus] + myo-inositol-hexakisphosphate [nucleus] + Pi [nucleus]. (No3), encoded by PPIP5K1.
- 0.0092593 prot_Q92551 [extracellular] + pmet_HMR_7654 [nucleus] -> H+ [nucleus] + myo-inositol-hexakisphosphate [nucleus] + Pi [nucleus]. (No4), encoded by IP6K1.
- 1D-myo-inositol-1,3,4,6-tetrakisphosphate [nucleus] + ATP [nucleus] + 0.00014119 prot_Q8NFU5 [extracellular] -> 1D-myo-inositol-1,3,4,5,6-pentakisphosphate [nucleus] + ADP [nucleus] + H+ [nucleus]. (No1), encoded by IPMK.
- 1D-myo-inositol-bisdiphosphate-tetrakisphosphate + 2 H2O -> pmet_HMR_8836 in the nucleus. (arm), encoded by IP6K2 or PPIP5K2 or PPIP5K1 or IP6K1.
- 0.0092593 prot_Q9UHH9 [extracellular] + pmet_HMR_8836 [nucleus] -> 1D-myo-inositol-1,3,4,5,6-pentakisphosphate [nucleus] + Pi [nucleus] + PPi [nucleus]. (No1), encoded by IP6K2.
- 7.3099e-06 prot_O43314 [extracellular] + pmet_HMR_8836 [nucleus] -> 1D-myo-inositol-1,3,4,5,6-pentakisphosphate [nucleus] + Pi [nucleus] + PPi [nucleus]. (No2), encoded by PPIP5K2.
- 7.3099e-06 prot_Q6PFW1 [extracellular] + pmet_HMR_8836 [nucleus] -> 1D-myo-inositol-1,3,4,5,6-pentakisphosphate [nucleus] + Pi [nucleus] + PPi [nucleus]. (No3), encoded by PPIP5K1.
- 0.0092593 prot_Q92551 [extracellular] + pmet_HMR_8836 [nucleus] -> 1D-myo-inositol-1,3,4,5,6-pentakisphosphate [nucleus] + Pi [nucleus] + PPi [nucleus]. (No4), encoded by IP6K1.
- 1D-myo-inositol-bisdiphosphate-tetrakisphosphate + H2O -> pmet_PMI1346PHn in the nucleus. Diphosphoinositol-1, 3, 4, 6-Tetrakisphosphate Diphosphohydrolase, Nucleus (arm), encoded by IP6K2 or IP6K1.
- 0.0092593 prot_Q9UHH9 [extracellular] + pmet_PMI1346PHn [nucleus] -> 1D-myo-inositol-1,3,4,5,6-pentakisphosphate [nucleus] + H+ [nucleus] + Pi [nucleus]. Diphosphoinositol-1, 3, 4, 6-Tetrakisphosphate Diphosphohydrolase, Nucleus (No1), encoded by IP6K2.
- 0.0092593 prot_Q92551 [extracellular] + pmet_PMI1346PHn [nucleus] -> 1D-myo-inositol-1,3,4,5,6-pentakisphosphate [nucleus] + H+ [nucleus] + Pi [nucleus]. Diphosphoinositol-1, 3, 4, 6-Tetrakisphosphate Diphosphohydrolase, Nucleus (No2), encoded by IP6K1.
- 1D-myo-inositol-1,3,4-trisphosphate + H2O -> inositol-1,3-bisphosphate + Pi in the cytosol. HMR_8801, no gene assigned.
- H2O [cytosol] + inositol-1,3-bisphosphate [cytosol] + 2.8607e-07 prot_Q13496 [extracellular] -> inositol-1-phosphate [cytosol] + Pi [cytosol]. (No1), encoded by MTM1.
- inositol-1-phosphate [cytosol] + 0.00092593 prot_Q9NPH2 [extracellular] -> glucose-6-phosphate [cytosol]. (No1), encoded by ISYNA1.
- glucose-6-phosphate [cytosol] + 0.00092593 prot_Q9NPH2 [extracellular] -> 1D-myo-inositol-3-phosphate [cytosol]. (No1), encoded by ISYNA1.
- 1D-myo-inositol-3-phosphate + H2O -> pmet_HMR_6571 in the cytosol. (arm), encoded by BPNT2 or IMPA1 or IMPA2.
- 1.712e-05 prot_Q9NX62 [extracellular] + pmet_HMR_6571 [cytosol] -> inositol [cytosol] + Pi [cytosol]. (No1), encoded by BPNT2.
- 1.712e-05 prot_P29218 [extracellular] + pmet_HMR_6571 [cytosol] -> inositol [cytosol] + Pi [cytosol]. (No2), encoded by IMPA1.
- 1.712e-05 prot_O14732 [extracellular] + pmet_HMR_6571 [cytosol] -> inositol [cytosol] + Pi [cytosol]. (No3), encoded by IMPA2.
- H2O + inositol-1-phosphate -> pmet_HMR_6540 in the cytosol. (arm), encoded by BPNT2 or IMPA1 or IMPA2.
- 1.712e-05 prot_Q9NX62 [extracellular] + pmet_HMR_6540 [cytosol] -> inositol [cytosol] + Pi [cytosol]. (No1), encoded by BPNT2.
- pmet_HMR_6540 [cytosol] + 1.712e-05 prot_P29218 [extracellular] -> inositol [cytosol] + Pi [cytosol]. (No2), encoded by IMPA1.
- pmet_HMR_6540 [cytosol] + 1.712e-05 prot_O14732 [extracellular] -> inositol [cytosol] + Pi [cytosol]. (No3), encoded by IMPA2.
- H2O + PI pool -> pmet_HMR_0663 in the cytosol. (arm), encoded by PLCD4 or PLCG1 or PLCE1 or PLCB3 or PLCL2 or PLCD3 or PLCD1 or ENSG00000197943 or PLCXD2.
- pmet_HMR_0663 [cytosol] + 3.2051e-07 prot_Q9BRC7 [extracellular] -> 1,2-diacylglycerol-LD-PI pool [cytosol] + inositol-1-phosphate [cytosol]. (No1), encoded by PLCD4.
- pmet_HMR_0663 [cytosol] + 3.2051e-07 prot_P19174 [extracellular] -> 1,2-diacylglycerol-LD-PI pool [cytosol] + inositol-1-phosphate [cytosol]. (No2), encoded by PLCG1.
- pmet_HMR_0663 [cytosol] + 3.2051e-07 prot_Q9P212 [extracellular] -> 1,2-diacylglycerol-LD-PI pool [cytosol] + inositol-1-phosphate [cytosol]. (No3), encoded by PLCE1.
- pmet_HMR_0663 [cytosol] + 3.2051e-07 prot_Q01970 [extracellular] -> 1,2-diacylglycerol-LD-PI pool [cytosol] + inositol-1-phosphate [cytosol]. (No4), encoded by PLCB3.
- pmet_HMR_0663 [cytosol] + 3.2051e-07 prot_Q9UPR0 [extracellular] -> 1,2-diacylglycerol-LD-PI pool [cytosol] + inositol-1-phosphate [cytosol]. (No5), encoded by PLCL2.
- pmet_HMR_0663 [cytosol] + 3.2051e-07 prot_Q8N3E9 [extracellular] -> 1,2-diacylglycerol-LD-PI pool [cytosol] + inositol-1-phosphate [cytosol]. (No6), encoded by PLCD3.
- pmet_HMR_0663 [cytosol] + 3.2051e-07 prot_P51178 [extracellular] -> 1,2-diacylglycerol-LD-PI pool [cytosol] + inositol-1-phosphate [cytosol]. (No7), encoded by PLCD1.
- pmet_HMR_0663 [cytosol] + 3.2051e-07 prot_P16885 [extracellular] -> 1,2-diacylglycerol-LD-PI pool [cytosol] + inositol-1-phosphate [cytosol]. (No8), encoded by ENSG00000197943.
- pmet_HMR_0663 [cytosol] + 3.2051e-07 prot_Q0VAA5 [extracellular] -> 1,2-diacylglycerol-LD-PI pool [cytosol] + inositol-1-phosphate [cytosol]. (No9), encoded by PLCXD2.
- ATP [cytosol] + PI pool [cytosol] + 0.015035 prot_Q8NEB9 [extracellular] -> 1-phosphatidyl-1D-myo-inositol-3-phosphate [cytosol] + ADP [cytosol] + H+ [cytosol]. (No1), encoded by PIK3C3.
- 1-phosphatidyl-1D-myo-inositol-3-phosphate + H2O -> pmet_HMR_6543 in the cytosol. (arm), encoded by MTMR12 or MTM1.
- pmet_HMR_6543 [cytosol] + 2.8607e-07 prot_Q9C0I1 [extracellular] -> PI pool [cytosol] + Pi [cytosol]. (No1), encoded by MTMR12.
- ATP + PI pool -> pmet_HMR_6546 in the cytosol. (arm), encoded by PI4K2B or PI4KB or PI4K2A or PI4KA or ENSG00000281028.
- pmet_HMR_6546 [cytosol] + 0.00010028 prot_Q8TCG2 [extracellular] -> 1-phosphatidyl-1D-myo-inositol-4-phosphate [cytosol] + ADP [cytosol] + H+ [cytosol]. (No1), encoded by PI4K2B.
- 1-phosphatidyl-1D-myo-inositol-4-phosphate + H2O -> pmet_HMR_6547 in the cytosol. (arm), encoded by PHPT1 or MTMR1 or MTMR2 or TNS2 or NT5DC3 or FIG4 or NT5C or SGPP1 or CTDSPL2 or MTMR6 or DUSP11 or PTPDC1 or MTMR14 or INPPL1 or PMPCA or INPP5F or SACM1L or MDP1.
- 1.5432e-05 prot_Q9NRX4 [extracellular] + pmet_HMR_6547 [cytosol] -> PI pool [cytosol] + Pi [cytosol]. (No1), encoded by PHPT1.
- ATP + PI pool -> pmet_HMR_6579 in the cytosol. (arm), encoded by PIP5K1A or PIP5KL1 or PIP5K1C.
- 0.00060106 prot_Q99755 [extracellular] + pmet_HMR_6579 [cytosol] -> 1-phosphatidyl-1D-myo-inositol-5-phosphate [cytosol] + ADP [cytosol]. (No1), encoded by PIP5K1A.
- 1-phosphatidyl-1D-myo-inositol-5-phosphate + ATP -> pmet_HMR_6554 in the cytosol. (arm), encoded by PIP4K2A or PIP4K2C or PIP4K2B.
- pmet_HMR_6554 [cytosol] + 0.026455 prot_P48426 [extracellular] -> ADP [cytosol] + phosphatidylinositol-4,5-bisphosphate [cytosol]. (No1), encoded by PIP4K2A.
- H2O + phosphatidylinositol-4,5-bisphosphate -> pmet_HMR_6552 in the cytosol. (arm), encoded by SYNJ2 or OCRL or INPP5E or SYNJ1 or INPP5B.
- pmet_HMR_6552 [cytosol] + 0.00012816 prot_O15056 [extracellular] -> 1-phosphatidyl-1D-myo-inositol-4-phosphate [cytosol] + Pi [cytosol]. (No1), encoded by SYNJ2.
- 1-phosphatidyl-1D-myo-inositol-4-phosphate [cytosol] + ATP [cytosol] + 7.7809e-07 prot_O00443 [extracellular] + 7.7809e-07 prot_O00750 [extracellular] -> 1-phosphatidyl-1D-myo-inositol-3,4-bisphosphate [cytosol] + ADP [cytosol] + H+ [cytosol]. (No1), encoded by PIK3C2A and PIK3C2B.
- 1-phosphatidyl-1D-myo-inositol-3,4-bisphosphate + H2O -> pmet_HMR_6549 in the cytosol. (arm), encoded by INPP4A or INPP4B.
- pmet_HMR_6549 [cytosol] + 2.8607e-07 prot_Q96PE3 [extracellular] -> 1-phosphatidyl-1D-myo-inositol-3-phosphate [cytosol] + Pi [cytosol]. (No1), encoded by INPP4A.
- 1-phosphatidyl-1D-myo-inositol-3-phosphate [cytosol] + ATP [cytosol] + 7.7809e-07 prot_Q9Y2I7 [extracellular] -> 1-phosphatidyl-myo-inositol-3,5-bisphosphate [cytosol] + ADP [cytosol]. (No1), encoded by PIKFYVE.
- 1-phosphatidyl-myo-inositol-3,5-bisphosphate + H2O -> pmet_HMR_6545 in the cytosol. (arm), encoded by PHPT1 or MTMR1 or MTMR2 or TNS2 or NT5DC3 or FIG4 or NT5C or SGPP1 or CTDSPL2 or MTMR6 or DUSP11 or PTPDC1 or MTMR14 or INPPL1 or PMPCA or INPP5F or SACM1L or MDP1.
- pmet_HMR_6545 [cytosol] + 1.5432e-05 prot_Q9NRX4 [extracellular] -> 1-phosphatidyl-1D-myo-inositol-3-phosphate [cytosol] + Pi [cytosol]. (No1), encoded by PHPT1.
- 1-phosphatidyl-1D-myo-inositol-3-phosphate + ATP -> pmet_HMR_8813 in the cytosol. (arm), encoded by PIP5K1A or PIP5KL1 or PIP5K1C.
- 0.00060106 prot_Q99755 [extracellular] + pmet_HMR_8813 [cytosol] -> 1-phosphatidyl-1D-myo-inositol-3,4-bisphosphate [cytosol] + ADP [cytosol] + H+ [cytosol]. (No1), encoded by PIP5K1A.
- 1-phosphatidyl-1D-myo-inositol-3,4-bisphosphate [cytosol] + H2O [cytosol] + 1.0767e-06 prot_P60484 [extracellular] -> 1-phosphatidyl-1D-myo-inositol-4-phosphate [cytosol] + Pi [cytosol]. (No1), encoded by PTEN.
- 1-phosphatidyl-1D-myo-inositol-4-phosphate + ATP -> pmet_HMR_6551 in the cytosol. (arm), encoded by PIP5K1A or PIP5KL1 or PIP5K1C.
- pmet_HMR_6551 [cytosol] + 0.00060106 prot_Q99755 [extracellular] -> ADP [cytosol] + H+ [cytosol] + phosphatidylinositol-4,5-bisphosphate [cytosol]. (No1), encoded by PIP5K1A.
- H2O + phosphatidylinositol-4,5-bisphosphate -> pmet_HMR_6553 in the cytosol. (arm), encoded by PIP4P2 or PIP4P1.
- pmet_HMR_6553 [cytosol] + 2.8607e-07 prot_Q8N4L2 [extracellular] -> 1-phosphatidyl-1D-myo-inositol-5-phosphate [cytosol] + Pi [cytosol]. (No1), encoded by PIP4P2.
- 1-phosphatidyl-1D-myo-inositol-5-phosphate [cytosol] + H2O [cytosol] + 1.0767e-06 prot_P60484 [extracellular] -> PI pool [cytosol] + Pi [cytosol]. (No1), encoded by PTEN.
- H2O + PI pool -> pmet_HMR_8832 in the cytosol. (arm), encoded by PLCD4 or PLCG1 or PLCE1 or PLCB3 or PLCL2 or PLCD3 or PLCD1 or ENSG00000197943 or PLCXD2.
- 3.2051e-07 prot_Q9BRC7 [extracellular] + pmet_HMR_8832 [cytosol] -> 1,2-diacylglycerol-LD-TAG pool [cytosol] + H+ [cytosol] + inositol-1-phosphate [cytosol]. (No1), encoded by PLCD4.
- 3.2051e-07 prot_P19174 [extracellular] + pmet_HMR_8832 [cytosol] -> 1,2-diacylglycerol-LD-TAG pool [cytosol] + H+ [cytosol] + inositol-1-phosphate [cytosol]. (No2), encoded by PLCG1.
- 3.2051e-07 prot_Q9P212 [extracellular] + pmet_HMR_8832 [cytosol] -> 1,2-diacylglycerol-LD-TAG pool [cytosol] + H+ [cytosol] + inositol-1-phosphate [cytosol]. (No3), encoded by PLCE1.
- 3.2051e-07 prot_Q01970 [extracellular] + pmet_HMR_8832 [cytosol] -> 1,2-diacylglycerol-LD-TAG pool [cytosol] + H+ [cytosol] + inositol-1-phosphate [cytosol]. (No4), encoded by PLCB3.
- 3.2051e-07 prot_Q9UPR0 [extracellular] + pmet_HMR_8832 [cytosol] -> 1,2-diacylglycerol-LD-TAG pool [cytosol] + H+ [cytosol] + inositol-1-phosphate [cytosol]. (No5), encoded by PLCL2.
- 3.2051e-07 prot_Q8N3E9 [extracellular] + pmet_HMR_8832 [cytosol] -> 1,2-diacylglycerol-LD-TAG pool [cytosol] + H+ [cytosol] + inositol-1-phosphate [cytosol]. (No6), encoded by PLCD3.
- 3.2051e-07 prot_P51178 [extracellular] + pmet_HMR_8832 [cytosol] -> 1,2-diacylglycerol-LD-TAG pool [cytosol] + H+ [cytosol] + inositol-1-phosphate [cytosol]. (No7), encoded by PLCD1.
- 3.2051e-07 prot_P16885 [extracellular] + pmet_HMR_8832 [cytosol] -> 1,2-diacylglycerol-LD-TAG pool [cytosol] + H+ [cytosol] + inositol-1-phosphate [cytosol]. (No8), encoded by ENSG00000197943.
- 3.2051e-07 prot_Q0VAA5 [extracellular] + pmet_HMR_8832 [cytosol] -> 1,2-diacylglycerol-LD-TAG pool [cytosol] + H+ [cytosol] + inositol-1-phosphate [cytosol]. (No9), encoded by PLCXD2.
- 1-phosphatidyl-1D-myo-inositol-5-phosphate [cytosol] + ATP [cytosol] + 0.015035 prot_Q8NEB9 [extracellular] -> 1-phosphatidyl-myo-inositol-3,5-bisphosphate [cytosol] + ADP [cytosol] + H+ [cytosol]. (No1), encoded by PIK3C3.
- 1-phosphatidyl-1D-myo-inositol-5-phosphate [cytosol] + ATP [cytosol] + 0.015035 prot_Q8NEB9 [extracellular] -> ADP [cytosol] + H+ [cytosol] + phosphatidylinositol-3,5-bisphosphate [cytosol]. (No1), encoded by PIK3C3.
- H2O + phosphatidylinositol-3,5-bisphosphate -> pmet_HMR_6591 in the cytosol. (arm), encoded by PHPT1 or MTMR1 or MTMR2 or TNS2 or NT5DC3 or FIG4 or NT5C or SGPP1 or CTDSPL2 or MTMR6 or DUSP11 or PTPDC1 or MTMR14 or INPPL1 or PMPCA or INPP5F or SACM1L or MDP1.
- 1.5432e-05 prot_Q9NRX4 [extracellular] + pmet_HMR_6591 [cytosol] -> 1-phosphatidyl-1D-myo-inositol-5-phosphate [cytosol] + Pi [cytosol]. (No1), encoded by PHPT1.
- 2.8607e-07 prot_Q13613 [extracellular] + pmet_HMR_6591 [cytosol] -> 1-phosphatidyl-1D-myo-inositol-5-phosphate [cytosol] + Pi [cytosol]. (No2), encoded by MTMR1.
- 2.8607e-07 prot_Q13614 [extracellular] + pmet_HMR_6591 [cytosol] -> 1-phosphatidyl-1D-myo-inositol-5-phosphate [cytosol] + Pi [cytosol]. (No3), encoded by MTMR2.
- 2.8607e-07 prot_Q63HR2 [extracellular] + pmet_HMR_6591 [cytosol] -> 1-phosphatidyl-1D-myo-inositol-5-phosphate [cytosol] + Pi [cytosol]. (No4), encoded by TNS2.
- 2.8607e-07 prot_Q86UY8 [extracellular] + pmet_HMR_6591 [cytosol] -> 1-phosphatidyl-1D-myo-inositol-5-phosphate [cytosol] + Pi [cytosol]. (No5), encoded by NT5DC3.
- 2.8607e-07 prot_Q92562 [extracellular] + pmet_HMR_6591 [cytosol] -> 1-phosphatidyl-1D-myo-inositol-5-phosphate [cytosol] + Pi [cytosol]. (No6), encoded by FIG4.
- 2.8607e-07 prot_Q8TCD5 [extracellular] + pmet_HMR_6591 [cytosol] -> 1-phosphatidyl-1D-myo-inositol-5-phosphate [cytosol] + Pi [cytosol]. (No7), encoded by NT5C.
- 2.8607e-07 prot_Q9BX95 [extracellular] + pmet_HMR_6591 [cytosol] -> 1-phosphatidyl-1D-myo-inositol-5-phosphate [cytosol] + Pi [cytosol]. (No8), encoded by SGPP1.
- 2.8607e-07 prot_Q05D32 [extracellular] + pmet_HMR_6591 [cytosol] -> 1-phosphatidyl-1D-myo-inositol-5-phosphate [cytosol] + Pi [cytosol]. (No9), encoded by CTDSPL2.
- 2.8607e-07 prot_Q9Y217 [extracellular] + pmet_HMR_6591 [cytosol] -> 1-phosphatidyl-1D-myo-inositol-5-phosphate [cytosol] + Pi [cytosol]. (No10), encoded by MTMR6.
- 2.8607e-07 prot_O75319 [extracellular] + pmet_HMR_6591 [cytosol] -> 1-phosphatidyl-1D-myo-inositol-5-phosphate [cytosol] + Pi [cytosol]. (No11), encoded by DUSP11.
- 2.8607e-07 prot_A2A3K4 [extracellular] + pmet_HMR_6591 [cytosol] -> 1-phosphatidyl-1D-myo-inositol-5-phosphate [cytosol] + Pi [cytosol]. (No12), encoded by PTPDC1.
- 2.8607e-07 prot_Q8NCE2 [extracellular] + pmet_HMR_6591 [cytosol] -> 1-phosphatidyl-1D-myo-inositol-5-phosphate [cytosol] + Pi [cytosol]. (No13), encoded by MTMR14.
- 2.8607e-07 prot_O15357 [extracellular] + pmet_HMR_6591 [cytosol] -> 1-phosphatidyl-1D-myo-inositol-5-phosphate [cytosol] + Pi [cytosol]. (No14), encoded by INPPL1.
- 0.00019841 prot_Q10713 [extracellular] + pmet_HMR_6591 [cytosol] -> 1-phosphatidyl-1D-myo-inositol-5-phosphate [cytosol] + Pi [cytosol]. (No15), encoded by PMPCA.
- 1.712e-05 prot_Q9Y2H2 [extracellular] + pmet_HMR_6591 [cytosol] -> 1-phosphatidyl-1D-myo-inositol-5-phosphate [cytosol] + Pi [cytosol]. (No16), encoded by INPP5F.
- 2.8607e-07 prot_Q9NTJ5 [extracellular] + pmet_HMR_6591 [cytosol] -> 1-phosphatidyl-1D-myo-inositol-5-phosphate [cytosol] + Pi [cytosol]. (No17), encoded by SACM1L.
- 2.8607e-07 prot_Q86V88 [extracellular] + pmet_HMR_6591 [cytosol] -> 1-phosphatidyl-1D-myo-inositol-5-phosphate [cytosol] + Pi [cytosol]. (No18), encoded by MDP1.
- ATP + phosphatidylinositol-3,5-bisphosphate -> pmet_HMR_6595 in the cytosol. (arm), encoded by PIP5K1A or PIP5KL1 or PIP5K1C.
- 0.00060106 prot_Q99755 [extracellular] + pmet_HMR_6595 [cytosol] -> ADP [cytosol] + H+ [cytosol] + phosphatidylinositol-3,4,5-trisphosphate [cytosol]. (No1), encoded by PIP5K1A.
- H2O [cytosol] + phosphatidylinositol-3,4,5-trisphosphate [cytosol] + 1.0767e-06 prot_P60484 [extracellular] -> phosphatidylinositol-4,5-bisphosphate [cytosol] + Pi [cytosol]. (No1), encoded by PTEN.
- ATP + phosphatidylinositol-4,5-bisphosphate -> pmet_HMR_6555 in the cytosol. (arm), encoded by (PIK3CA and PIK3R1) or PIK3CB or PIK3R2 or PIK3R3 or PIK3CD or PIK3R6.
- pmet_HMR_6555 [cytosol] + 1.7361 prot_P27986 [extracellular] + 1.7361 prot_P42336 [extracellular] -> ADP [cytosol] + H+ [cytosol] + phosphatidylinositol-3,4,5-trisphosphate [cytosol]. (No1), encoded by PIK3CA and PIK3R1.
- H2O + phosphatidylinositol-3,4,5-trisphosphate -> pmet_HMR_6557 in the cytosol. (arm), encoded by PHPT1 or MTMR1 or MTMR2 or TNS2 or NT5DC3 or FIG4 or NT5C or SGPP1 or CTDSPL2 or MTMR6 or DUSP11 or PTPDC1 or MTMR14 or INPPL1 or PMPCA or INPP5F or SACM1L or MDP1.
- 1.5432e-05 prot_Q9NRX4 [extracellular] + pmet_HMR_6557 [cytosol] -> 1-phosphatidyl-1D-myo-inositol-3,4-bisphosphate [cytosol] + Pi [cytosol]. (No1), encoded by PHPT1.
- 1-phosphatidyl-1D-myo-inositol-3,4-bisphosphate + ATP -> pmet_HMR_6592 in the cytosol. (arm), encoded by PIP5K1A or PIP5KL1 or PIP5K1C.
- 0.00060106 prot_Q99755 [extracellular] + pmet_HMR_6592 [cytosol] -> ADP [cytosol] + H+ [cytosol] + phosphatidylinositol-3,4,5-trisphosphate [cytosol]. (No1), encoded by PIP5K1A.
- H2O [cytosol] + phosphatidylinositol-3,4,5-trisphosphate [cytosol] + 1.0767e-06 prot_P60484 [extracellular] -> phosphatidylinositol-3,5-bisphosphate [cytosol] + Pi [cytosol]. (No1), encoded by PTEN.
- 0.00060106 prot_Q5T9C9 [extracellular] + pmet_HMR_6592 [cytosol] -> ADP [cytosol] + H+ [cytosol] + phosphatidylinositol-3,4,5-trisphosphate [cytosol]. (No2), encoded by PIP5KL1.
- 0.00060106 prot_O60331 [extracellular] + pmet_HMR_6592 [cytosol] -> ADP [cytosol] + H+ [cytosol] + phosphatidylinositol-3,4,5-trisphosphate [cytosol]. (No3), encoded by PIP5K1C.
- 2.8607e-07 prot_Q13613 [extracellular] + pmet_HMR_6557 [cytosol] -> 1-phosphatidyl-1D-myo-inositol-3,4-bisphosphate [cytosol] + Pi [cytosol]. (No2), encoded by MTMR1.
- 2.8607e-07 prot_Q13614 [extracellular] + pmet_HMR_6557 [cytosol] -> 1-phosphatidyl-1D-myo-inositol-3,4-bisphosphate [cytosol] + Pi [cytosol]. (No3), encoded by MTMR2.
- 2.8607e-07 prot_Q63HR2 [extracellular] + pmet_HMR_6557 [cytosol] -> 1-phosphatidyl-1D-myo-inositol-3,4-bisphosphate [cytosol] + Pi [cytosol]. (No4), encoded by TNS2.
- 2.8607e-07 prot_Q86UY8 [extracellular] + pmet_HMR_6557 [cytosol] -> 1-phosphatidyl-1D-myo-inositol-3,4-bisphosphate [cytosol] + Pi [cytosol]. (No5), encoded by NT5DC3.
- 2.8607e-07 prot_Q92562 [extracellular] + pmet_HMR_6557 [cytosol] -> 1-phosphatidyl-1D-myo-inositol-3,4-bisphosphate [cytosol] + Pi [cytosol]. (No6), encoded by FIG4.
- 2.8607e-07 prot_Q8TCD5 [extracellular] + pmet_HMR_6557 [cytosol] -> 1-phosphatidyl-1D-myo-inositol-3,4-bisphosphate [cytosol] + Pi [cytosol]. (No7), encoded by NT5C.
- 2.8607e-07 prot_Q9BX95 [extracellular] + pmet_HMR_6557 [cytosol] -> 1-phosphatidyl-1D-myo-inositol-3,4-bisphosphate [cytosol] + Pi [cytosol]. (No8), encoded by SGPP1.
- 2.8607e-07 prot_Q05D32 [extracellular] + pmet_HMR_6557 [cytosol] -> 1-phosphatidyl-1D-myo-inositol-3,4-bisphosphate [cytosol] + Pi [cytosol]. (No9), encoded by CTDSPL2.
- 2.8607e-07 prot_Q9Y217 [extracellular] + pmet_HMR_6557 [cytosol] -> 1-phosphatidyl-1D-myo-inositol-3,4-bisphosphate [cytosol] + Pi [cytosol]. (No10), encoded by MTMR6.
- 2.8607e-07 prot_O75319 [extracellular] + pmet_HMR_6557 [cytosol] -> 1-phosphatidyl-1D-myo-inositol-3,4-bisphosphate [cytosol] + Pi [cytosol]. (No11), encoded by DUSP11.
- 2.8607e-07 prot_A2A3K4 [extracellular] + pmet_HMR_6557 [cytosol] -> 1-phosphatidyl-1D-myo-inositol-3,4-bisphosphate [cytosol] + Pi [cytosol]. (No12), encoded by PTPDC1.
- 2.8607e-07 prot_Q8NCE2 [extracellular] + pmet_HMR_6557 [cytosol] -> 1-phosphatidyl-1D-myo-inositol-3,4-bisphosphate [cytosol] + Pi [cytosol]. (No13), encoded by MTMR14.
- 2.8607e-07 prot_O15357 [extracellular] + pmet_HMR_6557 [cytosol] -> 1-phosphatidyl-1D-myo-inositol-3,4-bisphosphate [cytosol] + Pi [cytosol]. (No14), encoded by INPPL1.
- 0.00019841 prot_Q10713 [extracellular] + pmet_HMR_6557 [cytosol] -> 1-phosphatidyl-1D-myo-inositol-3,4-bisphosphate [cytosol] + Pi [cytosol]. (No15), encoded by PMPCA.
- 1.712e-05 prot_Q9Y2H2 [extracellular] + pmet_HMR_6557 [cytosol] -> 1-phosphatidyl-1D-myo-inositol-3,4-bisphosphate [cytosol] + Pi [cytosol]. (No16), encoded by INPP5F.
- 2.8607e-07 prot_Q9NTJ5 [extracellular] + pmet_HMR_6557 [cytosol] -> 1-phosphatidyl-1D-myo-inositol-3,4-bisphosphate [cytosol] + Pi [cytosol]. (No17), encoded by SACM1L.
- 2.8607e-07 prot_Q86V88 [extracellular] + pmet_HMR_6557 [cytosol] -> 1-phosphatidyl-1D-myo-inositol-3,4-bisphosphate [cytosol] + Pi [cytosol]. (No18), encoded by MDP1.
- pmet_HMR_6555 [cytosol] + 7.7809e-07 prot_P42338 [extracellular] -> ADP [cytosol] + H+ [cytosol] + phosphatidylinositol-3,4,5-trisphosphate [cytosol]. (No2), encoded by PIK3CB.
- pmet_HMR_6555 [cytosol] + 1.7361 prot_O00459 [extracellular] -> ADP [cytosol] + H+ [cytosol] + phosphatidylinositol-3,4,5-trisphosphate [cytosol]. (No3), encoded by PIK3R2.
- pmet_HMR_6555 [cytosol] + 1.7361 prot_Q92569 [extracellular] -> ADP [cytosol] + H+ [cytosol] + phosphatidylinositol-3,4,5-trisphosphate [cytosol]. (No4), encoded by PIK3R3.
- pmet_HMR_6555 [cytosol] + 7.7809e-07 prot_O00329 [extracellular] -> ADP [cytosol] + H+ [cytosol] + phosphatidylinositol-3,4,5-trisphosphate [cytosol]. (No5), encoded by PIK3CD.
- pmet_HMR_6555 [cytosol] + 1.7361 prot_Q5UE93 [extracellular] -> ADP [cytosol] + H+ [cytosol] + phosphatidylinositol-3,4,5-trisphosphate [cytosol]. (No6), encoded by PIK3R6.
- H2O + phosphatidylinositol-4,5-bisphosphate -> pmet_HMR_6559 in the cytosol. (arm), encoded by PLCD4 or PLCG1 or PLCE1 or PLCB3 or PLCL2 or PLCD3 or PLCD1 or ENSG00000197943 or PLCXD2.
- 3.2051e-07 prot_Q9BRC7 [extracellular] + pmet_HMR_6559 [cytosol] -> 1,2-diacylglycerol-LD-TAG pool [cytosol] + D-myo-inositol-1,4,5-trisphosphate [cytosol] + H+ [cytosol]. (No1), encoded by PLCD4.
- D-myo-inositol-1,4,5-trisphosphate + H2O -> pmet_HMR_6560 in the cytosol. (arm), encoded by INPP5A or INPP5K.
- pmet_HMR_6560 [cytosol] + 9.6848e-07 prot_Q14642 [extracellular] -> 1D-myo-inositol-1,4-bisphosphate [cytosol] + Pi [cytosol]. (No1), encoded by INPP5A.
- 1D-myo-inositol-1,4-bisphosphate [cytosol] + H2O [cytosol] + 3.0547e-05 prot_P49441 [extracellular] -> 1D-myo-inositol-4-phosphate [cytosol] + Pi [cytosol]. (No1), encoded by INPP1.
- 1D-myo-inositol-4-phosphate + H2O -> pmet_HMR_6562 in the cytosol. (arm), encoded by BPNT2 or IMPA1 or IMPA2.
- 1.712e-05 prot_Q9NX62 [extracellular] + pmet_HMR_6562 [cytosol] -> inositol [cytosol] + Pi [cytosol]. (No1), encoded by BPNT2.
- 1.712e-05 prot_P29218 [extracellular] + pmet_HMR_6562 [cytosol] -> inositol [cytosol] + Pi [cytosol]. (No2), encoded by IMPA1.
- 1.712e-05 prot_O14732 [extracellular] + pmet_HMR_6562 [cytosol] -> inositol [cytosol] + Pi [cytosol]. (No3), encoded by IMPA2.
- pmet_HMR_6560 [cytosol] + 9.6848e-07 prot_Q9BT40 [extracellular] -> 1D-myo-inositol-1,4-bisphosphate [cytosol] + Pi [cytosol]. (No2), encoded by INPP5K.
- ATP + D-myo-inositol-1,4,5-trisphosphate -> pmet_HMR_6563 in the cytosol. (arm), encoded by ITPKC or ITPKA.
- pmet_HMR_6563 [cytosol] + 0.00025253 prot_Q96DU7 [extracellular] -> 1D-myo-inositol-1,3,4,5-tetrakisphosphate [cytosol] + ADP [cytosol] + H+ [cytosol]. (No1), encoded by ITPKC.
- 1D-myo-inositol-1,3,4,5-tetrakisphosphate [cytosol] + H2O [cytosol] + 0.026455 prot_Q9UNW1 [extracellular] -> D-myo-inositol-1,4,5-trisphosphate [cytosol] + Pi [cytosol]. (No1), encoded by MINPP1.
- ATP [cytosol] + D-myo-inositol-1,4,5-trisphosphate [cytosol] + 0.00014119 prot_Q8NFU5 [extracellular] -> 1D-myo-inositol-1,4,5,6-tetrakisphosphate [cytosol] + ADP [cytosol] + H+ [cytosol]. (No1), encoded by IPMK.
- 1D-myo-inositol-1,4,5,6-tetrakisphosphate [cytosol] + ATP [cytosol] + 0.00014119 prot_Q8NFU5 [extracellular] -> 1D-myo-inositol-1,3,4,5,6-pentakisphosphate [cytosol] + ADP [cytosol] + H+ [cytosol]. (No1), encoded by IPMK.
- 1D-myo-inositol-1,3,4,5,6-pentakisphosphate [cytosol] + ADP [cytosol] + H+ [cytosol] + 1.3889e-05 prot_Q13572 [extracellular] -> 1D-myo-inositol-3,4,5,6-tetrakisphosphate [cytosol] + ATP [cytosol]. (No1), encoded by ITPK1.
- 1D-myo-inositol-3,4,5,6-tetrakisphosphate [cytosol] + ATP [cytosol] + 1.3889e-05 prot_Q13572 [extracellular] -> 1D-myo-inositol-1,3,4,5,6-pentakisphosphate [cytosol] + ADP [cytosol] + H+ [cytosol]. (reversible) (No1), encoded by ITPK1.
- 1D-myo-inositol-1,3,4,5,6-pentakisphosphate [cytosol] + ATP [cytosol] + 0.00037844 prot_Q9H8X2 [extracellular] -> ADP [cytosol] + H+ [cytosol] + myo-inositol-hexakisphosphate [cytosol]. (No1), encoded by IPPK.
- ATP + myo-inositol-hexakisphosphate -> pmet_HMR_7652 in the cytosol. (arm), encoded by IP6K2 or PPIP5K2 or PPIP5K1 or IP6K1.
- pmet_HMR_7652 [cytosol] + 0.0092593 prot_Q9UHH9 [extracellular] -> 5-pp-inspP5 [cytosol] + ADP [cytosol]. (No1), encoded by IP6K2.
- 5-pp-inspP5 + H2O -> pmet_HMR_7655 in the cytosol. (arm), encoded by NUDT4 or NUDT3.
- pmet_HMR_7655 [cytosol] + 1.1574e-06 prot_Q9NZJ9 [extracellular] -> H+ [cytosol] + myo-inositol-hexakisphosphate [cytosol] + Pi [cytosol]. (No1), encoded by NUDT4.
- pmet_HMR_7655 [cytosol] + 1.1574e-06 prot_O95989 [extracellular] -> H+ [cytosol] + myo-inositol-hexakisphosphate [cytosol] + Pi [cytosol]. (No2), encoded by NUDT3.
- 5-pp-inspP5 + ATP -> pmet_HMR_7656 in the cytosol. (arm), encoded by PPIP5K2 or PPIP5K1.
- 7.3099e-06 prot_O43314 [extracellular] + pmet_HMR_7656 [cytosol] -> 1D-myo-inositol-bisdiphosphate-tetrakisphosphate [cytosol] + ADP [cytosol]. (No1), encoded by PPIP5K2.
- 1D-myo-inositol-bisdiphosphate-tetrakisphosphate + 2 H2O -> pmet_HMR_8835 in the cytosol. (arm), encoded by IP6K2 or PPIP5K2 or PPIP5K1 or IP6K1.
- 0.0092593 prot_Q9UHH9 [extracellular] + pmet_HMR_8835 [cytosol] -> 1D-myo-inositol-1,3,4,5,6-pentakisphosphate [cytosol] + Pi [cytosol] + PPi [cytosol]. (No1), encoded by IP6K2.
- 7.3099e-06 prot_O43314 [extracellular] + pmet_HMR_8835 [cytosol] -> 1D-myo-inositol-1,3,4,5,6-pentakisphosphate [cytosol] + Pi [cytosol] + PPi [cytosol]. (No2), encoded by PPIP5K2.
- 7.3099e-06 prot_Q6PFW1 [extracellular] + pmet_HMR_8835 [cytosol] -> 1D-myo-inositol-1,3,4,5,6-pentakisphosphate [cytosol] + Pi [cytosol] + PPi [cytosol]. (No3), encoded by PPIP5K1.
- 0.0092593 prot_Q92551 [extracellular] + pmet_HMR_8835 [cytosol] -> 1D-myo-inositol-1,3,4,5,6-pentakisphosphate [cytosol] + Pi [cytosol] + PPi [cytosol]. (No4), encoded by IP6K1.
- 1D-myo-inositol-bisdiphosphate-tetrakisphosphate [cytosol] + H2O [cytosol] + 0.0092593 prot_Q92551 [extracellular] -> 1D-myo-inositol-1,3,4,5,6-pentakisphosphate [cytosol] + H+ [cytosol] + Pi [cytosol]. Diphosphoinositol-1, 3, 4, 6-Tetrakisphosphate Diphosphohydrolase (No1), encoded by IP6K1.